Pathway: Metabolic pathways - Sanguibacter keddieii (part 6 of 6)
KEGG pathway ske01100
Organism: Sanguibacter keddieii (Prokaryotes > Bacteria > Actinomycetota > Sanguibacter)
Projected from a reference pathway through KEGG orthologs, so not all of it need apply to this organism.

Further reactions:
- myo-Inositol 4-phosphate <=> myo-Inositol. myo-Inositol 4-phosphate + H2O <=> myo-Inositol + Orthophosphate (R01186, EC 3.1.3.25). Catalysed by myo-inositol-1(or 4)-monophosphatase: Sked_16090.
- Glycerone <=> Glycerone phosphate. Phosphoenolpyruvate + Glycerone <=> Pyruvate + Glycerone phosphate (R01012, EC 2.7.1.121). Catalysed by phosphoenolpyruvate---glycerone phosphotransferase subunit DhaK: Sked_23900; phosphoenolpyruvate---glycerone phosphotransferase subunit DhaL: Sked_23890; phosphoenolpyruvate---glycerone phosphotransferase subunit DhaM: Sked_23880.
- Glycerone <=> Glycerol. Glycerol + NAD+ <=> Glycerone + NADH + H+ (R01034, EC 1.1.1.6). Catalysed by glycerol dehydrogenase: Sked_00260.
- Putrescine <=> N-Acetylputrescine. Acetyl-CoA + Putrescine <=> CoA + N-Acetylputrescine (R01154, EC 2.3.1.57). Catalysed by diamine N-acetyltransferase: Sked_10380.
- 3,4-Dihydroxymandelaldehyde <=> 3,4-Dihydroxyphenylethyleneglycol. 3,4-Dihydroxyphenylethyleneglycol + NAD+ <=> 3,4-Dihydroxymandelaldehyde + NADH + H+ (R04880, EC 1.1.1.1). Catalysed by acetaldehyde dehydrogenase / alcohol dehydrogenase: Sked_09620; alcohol dehydrogenase, propanol-preferring: Sked_00450.
- Creatinine <=> Creatine. Creatinine + H2O <=> Creatine (R01884, EC 3.5.2.10). Catalysed by creatinine amidohydrolase: Sked_17310.
- Creatinine <=> N-Methylhydantoin. Creatinine + H2O <=> N-Methylhydantoin + Ammonia (R02922, EC 3.5.4.21). Catalysed by cytosine/creatinine deaminase: Sked_17260.
- L-Glutamate 5-semialdehyde <=> L-Glutamate. L-Glutamate 5-semialdehyde + NAD+ + H2O <=> L-Glutamate + NADH + H+ (R00245, EC 1.2.1.88). Catalysed by RHH-type transcriptional regulator, proline utilization regulon repressor / proline dehydrogenase / delta 1-pyrroline-5-carboxylate dehydrogenase: Sked_33470.
- D-Galactose <=> D-Tagatose (R13545, EC 5.3.1.4). Catalysed by L-arabinose isomerase: Sked_06960.
- UDP-L-arabinose <=> UDP-L-arabinofuranose (R09009, EC 5.4.99.9). Catalysed by UDP-galactopyranose mutase: Sked_08860.
- Arabinan <=> L-Arabinose. Arabinan + H2O <=> Arabinan + L-Arabinose (R01762, EC 3.2.1.55). Catalysed by alpha-L-arabinofuranosidase: Sked_05510, Sked_07120.
- Lactose <=> alpha-D-Glucose + D-Galactose. Lactose + H2O <=> alpha-D-Glucose + D-Galactose (R01678, EC 3.2.1.23). Catalysed by beta-galactosidase: Sked_14320.
- Raffinose <=> Sucrose. Raffinose + H2O <=> D-Galactose + Sucrose (R01103, EC 3.2.1.22). Catalysed by alpha-galactosidase: Sked_01850; alpha-galactosidase: Sked_01910, Sked_02790, Sked_31550, Sked_32900.
- Melibiose <=> D-Glucose. Melibiose + H2O <=> D-Galactose + D-Glucose (R01101, EC 3.2.1.22). Catalysed by alpha-galactosidase: Sked_01850; alpha-galactosidase: Sked_01910, Sked_02790, Sked_31550, Sked_32900.
- D-Gal alpha 1->6D-Gal alpha 1->6D-Glucose <=> D-Galactose. D-Gal alpha 1->6D-Gal alpha 1->6D-Glucose + H2O <=> D-Galactose + Melibiose (R05549, EC 3.2.1.22). Catalysed by alpha-galactosidase: Sked_01850; alpha-galactosidase: Sked_01910, Sked_02790, Sked_31550, Sked_32900.
- Raffinose <=> Stachyose. Stachyose + H2O <=> Raffinose + D-Galactose (R03634, EC 3.2.1.22). Catalysed by alpha-galactosidase: Sked_01850; alpha-galactosidase: Sked_01910, Sked_02790, Sked_31550, Sked_32900.
- sn-Glycerol 3-phosphate <=> Glycerol. sn-Glycerol 3-phosphate + H2O <=> Glycerol + Orthophosphate (R00841, EC 3.1.3.21). Catalysed by glycerol-1-phosphatase: Sked_22170.
- sn-Glycerol 3-phosphate <=> Glycerone phosphate. sn-Glycerol 3-phosphate + NAD+ <=> Glycerone phosphate + NADH + H+ (R00842, EC 1.1.1.94). Catalysed by glycerol-3-phosphate dehydrogenase (NAD(P)+): Sked_11140.
- sn-Glycerol 3-phosphate <=> Glycerone phosphate. sn-Glycerol 3-phosphate + NADP+ <=> Glycerone phosphate + NADPH + H+ (R00844, EC 1.1.1.94). Catalysed by glycerol-3-phosphate dehydrogenase (NAD(P)+): Sked_11140.
- sn-Glycerol 3-phosphate <=> Glycerol. ATP + Glycerol <=> ADP + sn-Glycerol 3-phosphate (R00847, EC 2.7.1.30). Catalysed by glycerol kinase: Sked_06800.
- sn-Glycerol 3-phosphate <=> Glycerone phosphate. sn-Glycerol 3-phosphate + FAD <=> Glycerone phosphate + FADH2 (R00848, EC 1.1.5.3). Catalysed by glycerol-3-phosphate dehydrogenase: Sked_06820.
- Acylglycerone phosphate <=> O-Alkylglycerone phosphate. Acylglycerone phosphate + Long-chain alcohol <=> O-Alkylglycerone phosphate + Long-chain acid anion (R04311, EC 2.5.1.26). Catalysed by alkyldihydroxyacetonephosphate synthase: Sked_19490.
- 1,2-Diacyl-sn-glycerol <=> Phosphatidate. ATP + 1,2-Diacyl-sn-glycerol <=> ADP + Phosphatidate (R02240, EC 2.7.1.107). Catalysed by diacylglycerol kinase (ATP): Sked_18510.
- N-Acetyl-D-glucosamine 6-phosphate <=> D-Glucosamine 6-phosphate. N-Acetyl-D-glucosamine 6-phosphate + H2O <=> D-Glucosamine 6-phosphate + Acetate (R02059, EC 3.5.1.25). Catalysed by N-acetylglucosamine-6-phosphate deacetylase: Sked_00640, Sked_01930.
- Lactosylceramide <=> Globotriaosylceramide. H2O + Globotriaosylceramide <=> D-Galactose + Lactosylceramide (R05961, EC 3.2.1.22). Catalysed by alpha-galactosidase: Sked_01850; alpha-galactosidase: Sked_01910, Sked_02790, Sked_31550, Sked_32900.
- Globotriaosylceramide <=> Globoside. H2O + Globoside <=> N-Acetyl-D-galactosamine + Globotriaosylceramide (R05963, EC 3.2.1.52). Catalysed by hexosaminidase: Sked_00650, Sked_08320.
- GM3 <=> GM2. GM2 + H2O <=> GM3 + N-Acetyl-D-galactosamine (R06004, EC 3.2.1.52). Catalysed by hexosaminidase: Sked_00650, Sked_08320.
- Pectate <=> 4-(4-Deoxy-alpha-D-gluc-4-enuronosyl)-D-galacturonate. Pectate <=> 4-(4-Deoxy-alpha-D-gluc-4-enuronosyl)-D-galacturonate + Pectate (R02361, EC 4.2.2.9). Catalysed by pectate disaccharide-lyase: Sked_26480.
- CDP-diacylglycerol <=> Phosphatidylglycerophosphate. CDP-diacylglycerol + sn-Glycerol 3-phosphate <=> CMP + Phosphatidylglycerophosphate (R01801, EC 2.7.8.5). Catalysed by CDP-diacylglycerol---glycerol-3-phosphate 3-phosphatidyltransferase: Sked_17430, Sked_19600, Sked_23260.
- CDP-diacylglycerol + Phosphatidylglycerol <=> Cardiolipin. Phosphatidylglycerol + CDP-diacylglycerol <=> Cardiolipin + CMP (R02030, EC 2.7.8.41). Catalysed by cardiolipin synthase (CMP-forming): Sked_18220.
- Cardiolipin <=> Phosphatidylglycerol. 2 Phosphatidylglycerol <=> Cardiolipin + Glycerol (R07390, EC 2.7.8.-). Catalysed by cardiolipin synthase A/B: Sked_18330.
- D-Glucose 6-phosphate <=> D-Glucose. ATP + D-Glucose <=> ADP + D-Glucose 6-phosphate (R00299, EC 2.7.1.2). Catalysed by glucokinase: Sked_00680, Sked_01960, Sked_15770.
- D-Glucose 6-phosphate <=> D-Fructose 6-phosphate (R00771, EC 5.3.1.9). Catalysed by glucose-6-phosphate isomerase: Sked_05060.
- D-Glucose 6-phosphate <=> 1D-myo-Inositol 3-phosphate (R07324, EC 5.5.1.4). Catalysed by myo-inositol-1-phosphate synthase: Sked_37840.
- Lactosylceramide <=> Glucosylceramide. Lactosylceramide + H2O <=> Glucosylceramide + D-Galactose (R03355, EC 3.2.1.23). Catalysed by beta-galactosidase: Sked_14320.
- Lactosylceramide sulfate <=> Gangliotriaosylceramide-II3 sulfate. Gangliotriaosylceramide-II3 sulfate + H2O <=> Lactosylceramide sulfate + N-Acetyl-D-galactosamine (R12963, EC 3.2.1.52). Catalysed by hexosaminidase: Sked_00650, Sked_08320.
- Cys-Gly <=> Glycine + L-Cysteine. Cys-Gly + H2O <=> L-Cysteine + Glycine (R00899, EC 3.4.11.1, 3.4.11.2). Catalysed by leucyl aminopeptidase: Sked_04810, Sked_15490, Sked_25920; aminopeptidase N: Sked_24580.
- R-S-Cysteinylglycine <=> S-Substituted L-cysteine. R-S-Cysteinylglycine + H2O <=> S-Substituted L-cysteine + Glycine (R04951, EC 3.4.11.1, 3.4.11.2). Catalysed by leucyl aminopeptidase: Sked_04810, Sked_15490, Sked_25920; aminopeptidase N: Sked_24580.
- L-Fucose <=> L-Fucono-1,5-lactone. L-Fucose + NAD+ <=> L-Fucono-1,5-lactone + NADH + H+ (R08926, EC 1.1.1.122). Catalysed by D-threo-aldose 1-dehydrogenase: Sked_05370.
- Peptide <=> L-Proline. Peptide + H2O <=> L-Proline + Peptide (R00135, EC 3.4.11.5). Catalysed by proline iminopeptidase: Sked_36840.
- 4-Hydroxy-2-oxoglutarate <=> Glyoxylate. 4-Hydroxy-2-oxoglutarate <=> Pyruvate + Glyoxylate (R00470, EC 4.1.3.42). Catalysed by 2-dehydro-3-deoxyphosphogluconate aldolase / (4S)-4-hydroxy-2-oxoglutarate aldolase: Sked_27190.
- L-Asparagine <=> L-Aspartate. L-Asparagine + H2O <=> L-Aspartate + Ammonia (R00485, EC 3.5.1.1). Catalysed by L-asparaginase: Sked_37190; L-asparaginase / beta-aspartyl-peptidase: Sked_13940.
- L-Asparagine <=> L-Aspartate. ATP + L-Aspartate + L-Glutamine + H2O <=> AMP + Diphosphate + L-Asparagine + L-Glutamate (R00578, EC 6.3.5.4). Catalysed by asparagine synthase (glutamine-hydrolysing): Sked_14520.
- ITP <=> IMP. ITP + H2O <=> IMP + Diphosphate (R00720, EC 3.6.1.66). Catalysed by XTP/dITP diphosphohydrolase: Sked_25050.
- ITP <=> IDP. ATP + IDP <=> ADP + ITP (R00722, EC 2.7.4.6). Catalysed by nucleoside-diphosphate kinase: Sked_23840.
- Ethanol <=> Acetaldehyde. Ethanol + NADP+ <=> Acetaldehyde + NADPH + H+ (R00746, EC 1.1.1.2). Catalysed by alcohol dehydrogenase (NADP+): Sked_19290.
- Ethanol <=> Acetaldehyde. Ethanol + NAD+ <=> Acetaldehyde + NADH + H+ (R00754, EC 1.1.1.1). Catalysed by acetaldehyde dehydrogenase / alcohol dehydrogenase: Sked_09620; alcohol dehydrogenase, propanol-preferring: Sked_00450.
- Dolichyl phosphate D-mannose <=> GDP-mannose + Dolichyl phosphate. GDP-mannose + Dolichyl phosphate <=> GDP + Dolichyl phosphate D-mannose (R01009, EC 2.4.1.83). Catalysed by dolichol-phosphate mannosyltransferase: Sked_18470.
- D-Ribose <=> D-Ribose 5-phosphate. ATP + D-Ribose <=> ADP + D-Ribose 5-phosphate (R01051, EC 2.7.1.15). Catalysed by ribokinase: Sked_01080.
- ADP-ribose <=> D-Ribose 5-phosphate. ADP-ribose + H2O <=> AMP + D-Ribose 5-phosphate (R01054, EC 3.6.1.13, 3.6.1.-). Catalysed by ADP-ribose diphosphatase: Sked_15030.
- Butanal <=> Butanoyl-CoA. Butanal + CoA + NAD+ <=> Butanoyl-CoA + NADH + H+ (R01172, EC 1.2.1.10). Catalysed by acetaldehyde dehydrogenase / alcohol dehydrogenase: Sked_09620.
- O-Acetyl-L-homoserine <=> L-Homocysteine. O-Acetyl-L-homoserine + Hydrogen sulfide <=> L-Homocysteine + Acetate (R01287, EC 2.5.1.49). Catalysed by O-acetylhomoserine (thiol)-lyase: Sked_19330, Sked_32160.
- 5-Methylcytosine <=> Thymine. 5-Methylcytosine + H2O <=> Thymine + Ammonia (R01411, EC 3.5.4.1). Catalysed by cytosine/creatinine deaminase: Sked_17260.
- 1,4-beta-D-Xylan <=> D-Xylose. D-Xylose + 1,4-beta-D-Xylan <=> 1,4-beta-D-Xylan + H2O (R01433, EC 3.2.1.37). Catalysed by xylan 1,4-beta-xylosidase: Sked_20520, Sked_21180, Sked_33180.
- D-Xylose <=> D-Xylulose (R01432, EC 5.3.1.5). Catalysed by xylose isomerase: Sked_06190.
- D-Xylose <=> Xylitol. Xylitol + Oxygen <=> D-Xylose + Hydrogen peroxide (R07152, EC 1.1.3.41). Catalysed by alditol oxidase: Sked_35760.
- Deoxycytidine <=> dCMP. dCMP + H2O <=> Deoxycytidine + Orthophosphate (R01664, EC 3.1.3.5). Catalysed by 5'-nucleotidase: Sked_33530; 5'-nucleotidase: Sked_35270.
- Pyridoxal <=> Pyridoxamine. Pyridoxamine + H2O + Oxygen <=> Pyridoxal + Ammonia + Hydrogen peroxide (R01710, EC 1.4.3.5). Catalysed by pyridoxamine 5'-phosphate oxidase: Sked_17230, Sked_28380.
- Pyridoxal <=> Pyridoxine. Pyridoxine + Oxygen <=> Pyridoxal + Hydrogen peroxide (R01711, EC 1.4.3.5). Catalysed by pyridoxamine 5'-phosphate oxidase: Sked_17230, Sked_28380.
- O-Acetyl-L-homoserine <=> L-Homoserine. Acetyl-CoA + L-Homoserine <=> CoA + O-Acetyl-L-homoserine (R01776, EC 2.3.1.31). Catalysed by homoserine O-acetyltransferase/O-succinyltransferase: Sked_32170.
- O-Acetyl-L-homoserine <=> L-Homocysteine. O-Acetyl-L-homoserine + Thiosulfate + Thioredoxin + H+ <=> L-Homocysteine + Sulfite + Thioredoxin disulfide + Acetate (R02026). Catalysed by cystathionine gamma-synthase: Sked_11150; O-acetylhomoserine (thiol)-lyase: Sked_19330, Sked_32160.
- Mannitol <=> D-Mannitol 1-phosphate. D-Mannitol 1-phosphate + H2O <=> Mannitol + Orthophosphate (R02167, EC 3.1.3.22). Catalysed by mannitol-1-/sugar-/sorbitol-6-phosphatase: Sked_32600.
- (S)-Lactaldehyde <=> Methylglyoxal. (S)-Lactaldehyde + NAD+ <=> Methylglyoxal + NADH + H+ (R10715, EC 1.1.1.6). Catalysed by glycerol dehydrogenase: Sked_00260.
- Nicotinamide-beta-riboside <=> Nicotinamide. Nicotinamide-beta-riboside + Orthophosphate <=> Nicotinamide + alpha-D-Ribose 1-phosphate (R02294, EC 2.4.2.1). Catalysed by purine-nucleoside phosphorylase: Sked_25580.
- Nicotinamide-beta-riboside <=> Nicotinamide D-ribonucleotide. Nicotinamide D-ribonucleotide + H2O <=> Nicotinamide-beta-riboside + Orthophosphate (R02323, EC 3.1.3.5). Catalysed by 5'-nucleotidase: Sked_33530; 5'-nucleotidase: Sked_35270.
- Nicotinamide D-ribonucleotide <=> NAD+. NAD+ + H2O <=> AMP + Nicotinamide D-ribonucleotide (R00103, EC 3.6.1.22). Catalysed by NAD+ diphosphatase: Sked_27580.
- Nicotinamide D-ribonucleotide <=> NAD+. ATP + Nicotinamide D-ribonucleotide <=> Diphosphate + NAD+ (R00137, EC 2.7.7.1, 2.7.7.18). Catalysed by nicotinate-nucleotide adenylyltransferase: Sked_11460; HTH-type transcriptional regulator, transcriptional repressor of NAD biosynthesis genes: Sked_32270.
- Nicotinamide D-ribonucleotide <=> Nicotinate D-ribonucleotide. Nicotinamide D-ribonucleotide + H2O <=> Nicotinate D-ribonucleotide + Ammonia (R02322, EC 3.5.1.42). Catalysed by nicotinamide-nucleotide amidase: Sked_23250.
- Nicotinamide-beta-riboside <=> Nicotinamide D-ribonucleotide. ATP + Nicotinamide-beta-riboside <=> ADP + Nicotinamide D-ribonucleotide (R02324, EC 2.7.1.22). Catalysed by HTH-type transcriptional regulator, transcriptional repressor of NAD biosynthesis genes: Sked_32270.
- L-Rhamnose <=> L-Rhamnulose (R02437, EC 5.3.1.14). Catalysed by L-rhamnose isomerase / sugar isomerase: Sked_05810.
- L-Rhamnulose <=> L-Rhamnulose 1-phosphate. ATP + L-Rhamnulose <=> ADP + L-Rhamnulose 1-phosphate (R03014, EC 2.7.1.5). Catalysed by rhamnulokinase: Sked_05830.
- Deoxycytidine <=> Deoxyuridine. Deoxycytidine + H2O <=> Deoxyuridine + Ammonia (R02485, EC 3.5.4.5). Catalysed by cytidine deaminase: Sked_25720.
- Deoxyuridine <=> dUMP. ATP + Deoxyuridine <=> ADP + dUMP (R02099, EC 2.7.1.21). Catalysed by thymidine kinase: Sked_12890.
- Deoxyuridine <=> dUMP. dUMP + H2O <=> Deoxyuridine + Orthophosphate (R02102, EC 3.1.3.5). Catalysed by 5'-nucleotidase: Sked_33530; 5'-nucleotidase: Sked_35270.
- Deoxyuridine <=> Uracil. Deoxyuridine + Orthophosphate <=> Uracil + 2-Deoxy-D-ribose 1-phosphate (R02484, EC 2.4.2.4, 2.4.2.1). Catalysed by thymidine phosphorylase: Sked_25710; purine-nucleoside phosphorylase: Sked_25580.
- beta-D-Fructose 6-phosphate <=> alpha-D-Glucose 6-phosphate. alpha-D-Glucose 6-phosphate <=> beta-D-Fructose 6-phosphate (R02740, EC 5.3.1.9). Catalysed by glucose-6-phosphate isomerase: Sked_05060.
- 2-Deoxy-D-ribose 5-phosphate <=> D-Glyceraldehyde 3-phosphate. 2-Deoxy-D-ribose 5-phosphate <=> D-Glyceraldehyde 3-phosphate + Acetaldehyde (R01066, EC 4.1.2.4). Catalysed by deoxyribose-phosphate aldolase: Sked_25660.
- 2-Deoxy-D-ribose 5-phosphate <=> Deoxyribose. 2-Deoxy-D-ribose 5-phosphate + ADP <=> Deoxyribose + ATP (R02750, EC 2.7.1.15). Catalysed by ribokinase: Sked_01080.
- 3-Oxoacyl-[acyl-carrier protein] <=> (3R)-3-Hydroxyacyl-[acyl-carrier protein]. (3R)-3-Hydroxyacyl-[acyl-carrier protein] + NADP+ <=> 3-Oxoacyl-[acyl-carrier protein] + NADPH + H+ (R02767, EC 1.1.1.100). Catalysed by 3-oxoacyl-[acyl-carrier protein] reductase: Sked_34370, Sked_34960.
- UDP-N-acetylmuramoyl-L-alanine <=> UDP-N-acetylmuramoyl-L-alanyl-D-glutamate. ATP + UDP-N-acetylmuramoyl-L-alanine + D-Glutamate <=> ADP + Orthophosphate + UDP-N-acetylmuramoyl-L-alanyl-D-glutamate (R02783, EC 6.3.2.9). Catalysed by UDP-N-acetylmuramoylalanine--D-glutamate ligase: Sked_22820.
- UDP-N-acetylmuramoyl-L-alanyl-gamma-D-glutamyl-L-lysine <=> UDPMurNAc(oyl-L-Ala-D-gamma-Glu-L-Lys-D-Ala-D-Ala). ATP + UDP-N-acetylmuramoyl-L-alanyl-gamma-D-glutamyl-L-lysine + D-Alanyl-D-alanine <=> ADP + Orthophosphate + UDPMurNAc(oyl-L-Ala-D-gamma-Glu-L-Lys-D-Ala-D-Ala) (R04573, EC 6.3.2.10). Catalysed by UDP-N-acetylmuramoyl-tripeptide--D-alanyl-D-alanine ligase: Sked_22840.
- UDPMurNAc(oyl-L-Ala-D-gamma-Glu-L-Lys-D-Ala-D-Ala) <=> MurAc(oyl-L-Ala-D-gamma-Glu-L-Lys-D-Ala-D-Ala)-diphospho-undecaprenol. UDPMurNAc(oyl-L-Ala-D-gamma-Glu-L-Lys-D-Ala-D-Ala) + di-trans,poly-cis-Undecaprenyl phosphate <=> UMP + MurAc(oyl-L-Ala-D-gamma-Glu-L-Lys-D-Ala-D-Ala)-diphospho-undecaprenol (R05629, EC 2.7.8.13). Catalysed by phospho-N-acetylmuramoyl-pentapeptide-transferase: Sked_04570, Sked_22830.
- MurAc(oyl-L-Ala-D-gamma-Glu-L-Lys-D-Ala-D-Ala)-diphospho-undecaprenol <=> Undecaprenyl-diphospho-N-acetylmuramoyl-(N-acetylglucosamine)-L-alanyl-gamma-D-glutamyl-L-lysyl-D-alanyl-D-alanine. MurAc(oyl-L-Ala-D-gamma-Glu-L-Lys-D-Ala-D-Ala)-diphospho-undecaprenol + UDP-N-acetyl-alpha-D-glucosamine <=> Undecaprenyl-diphospho-N-acetylmuramoyl-(N-acetylglucosamine)-L-alanyl-gamma-D-glutamyl-L-lysyl-D-alanyl-D-alanine + UDP (R05662, EC 2.4.1.227). Catalysed by UDP-N-acetylglucosamine--N-acetylmuramyl-(pentapeptide) pyrophosphoryl-undecaprenol N-acetylglucosamine transferase: Sked_22800.
- XTP <=> Xanthosine 5'-phosphate. XTP + H2O <=> Xanthosine 5'-phosphate + Diphosphate (R02720, EC 3.6.1.66). Catalysed by XTP/dITP diphosphohydrolase: Sked_25050.
- Pantetheine <=> Pantetheine 4'-phosphate. ATP + Pantetheine <=> ADP + Pantetheine 4'-phosphate (R02971, EC 2.7.1.33). Catalysed by type I pantothenate kinase: Sked_29310.
- 3-Mercaptolactate <=> Mercaptopyruvate. 3-Mercaptolactate + NAD+ <=> Mercaptopyruvate + NADH + H+ (R03104, EC 1.1.1.27). Catalysed by L-lactate dehydrogenase: Sked_23050.
- UDP-N-acetylmuramoyl-L-alanine <=> UDP-N-acetylmuramate. ATP + UDP-N-acetylmuramate + L-Alanine <=> ADP + Orthophosphate + UDP-N-acetylmuramoyl-L-alanine (R03193, EC 6.3.2.8). Catalysed by UDP-N-acetylmuramate--alanine ligase: Sked_22790.
- O-Acetyl-L-homoserine <=> L-Cystathionine. O-Acetyl-L-homoserine + L-Cysteine <=> L-Cystathionine + Acetate (R03217, EC 2.5.1.48). Catalysed by cystathionine gamma-synthase: Sked_11150.
- 2-Carboxy-2,5-dihydro-5-oxofuran-2-acetate <=> 2-Oxo-2,3-dihydrofuran-5-acetate. 2-Carboxy-2,5-dihydro-5-oxofuran-2-acetate <=> 2-Oxo-2,3-dihydrofuran-5-acetate + CO2 (R03470, EC 4.1.1.44). Catalysed by 4-carboxymuconolactone decarboxylase: Sked_20540.
- Carbamate <=> Carbamoyl phosphate. ATP + Carbamate <=> ADP + Carbamoyl phosphate (R01395, EC 6.3.5.5). Catalysed by carbamoyl-phosphate synthase large subunit: Sked_18000, Sked_22630; carbamoyl-phosphate synthase small subunit: Sked_17990.
- D-Allose 6-phosphate <=> D-Allulose 6-phosphate (R09030, EC 5.3.1.6). Catalysed by ribose 5-phosphate isomerase B: Sked_24510.
- L-Selenocysteine <=> L-Alanine + Hydrogen selenide. L-Selenocysteine + Reduced acceptor <=> Hydrogen selenide + L-Alanine + Acceptor (R03599, EC 4.4.1.16). Catalysed by cysteine desulfurase / selenocysteine lyase: Sked_21910.
- Phylloquinone <=> Phylloquinol. Phylloquinone + NADH + H+ <=> Phylloquinol + NAD+ (R03816, EC 1.6.5.2). Catalysed by NAD(P)H dehydrogenase (quinone): Sked_19550; NAD(P)H dehydrogenase (quinone): Sked_27260, Sked_36580.
- Glutaminyl-tRNA <=> L-Glutamyl-tRNA(Gln). Glutaminyl-tRNA + L-Glutamate + Orthophosphate + ADP <=> L-Glutamyl-tRNA(Gln) + L-Glutamine + ATP + H2O (R03905, EC 6.3.5.7). Catalysed by aspartyl-tRNA(Asn)/glutamyl-tRNA(Gln) amidotransferase subunit A: Sked_10590; aspartyl-tRNA(Asn)/glutamyl-tRNA(Gln) amidotransferase subunit B: Sked_10600; aspartyl-tRNA(Asn)/glutamyl-tRNA(Gln) amidotransferase subunit C: Sked_10580.
- Globoside <=> alpha-D-Galactosyl-(1->4)-beta-D-galactosyl-(1->4)-beta-D-glucosyl-(1<->1)-ceramide. alpha-D-Galactosyl-(1->4)-beta-D-galactosyl-(1->4)-beta-D-glucosyl-(1<->1)-ceramide + N-Acetyl-D-galactosamine <=> Globoside + H2O (R04184, EC 3.2.1.52). Catalysed by hexosaminidase: Sked_00650, Sked_08320.
- alpha-D-Galactosyl-(1->4)-beta-D-galactosyl-(1->4)-beta-D-glucosyl-(1<->1)-ceramide <=> Lactosylceramide. alpha-D-Galactosyl-(1->4)-beta-D-galactosyl-(1->4)-beta-D-glucosyl-(1<->1)-ceramide + H2O <=> D-Galactose + Lactosylceramide (R03618, EC 3.2.1.22). Catalysed by alpha-galactosidase: Sked_01850; alpha-galactosidase: Sked_01910, Sked_02790, Sked_31550, Sked_32900.
- N-Acetyl-D-galactosaminyl-(N-acetylneuraminyl)-D-galactosyl-D-glucosylceramide <=> GM3. N-Acetyl-D-galactosaminyl-(N-acetylneuraminyl)-D-galactosyl-D-glucosylceramide + H2O <=> GM3 + N-Acetyl-D-galactosamine (R04586, EC 3.2.1.52). Catalysed by hexosaminidase: Sked_00650, Sked_08320.
- Phenylpropanoate <=> cis-3-(Carboxy-ethyl)-3,5-cyclo-hexadiene-1,2-diol. Phenylpropanoate + Oxygen + NADH + H+ <=> cis-3-(Carboxy-ethyl)-3,5-cyclo-hexadiene-1,2-diol + NAD+ (R06782, EC 1.14.12.19). Catalysed by 3-phenylpropionate/trans-cinnamate dioxygenase ferredoxin reductase component: Sked_28100; 3-phenylpropionate/trans-cinnamate dioxygenase ferredoxin component: Sked_21930.
- L-Selenocysteine <=> L-Selenocystathionine. O-Phosphorylhomoserine + L-Selenocysteine <=> L-Selenocystathionine + Orthophosphate (R04944, EC 2.5.1.48). Catalysed by cystathionine gamma-synthase: Sked_11150.
- Selenohomocysteine <=> L-Selenomethionine. Selenohomocysteine + 5-Methyltetrahydropteroyltri-L-glutamate <=> L-Selenomethionine + Tetrahydropteroyltri-L-glutamate (R09365, EC 2.1.1.13, 2.1.1.14). Catalysed by 5-methyltetrahydrofolate--homocysteine methyltransferase: Sked_16010; 5-methyltetrahydropteroyltriglutamate--homocysteine methyltransferase: Sked_00580, Sked_37200.
- L-Selenomethionine <=> Selenomethionyl-tRNA(Met). ATP + L-Selenomethionine + tRNA(Met) <=> AMP + Diphosphate + Selenomethionyl-tRNA(Met) (R04773, EC 6.1.1.10). Catalysed by methionyl-tRNA synthetase: Sked_30340, Sked_30500.
- L-Selenocysteine <=> L-Selenocystathionine. O-Succinyl-L-homoserine + L-Selenocysteine <=> L-Selenocystathionine + Succinate (R04946, EC 2.5.1.48). Catalysed by cystathionine gamma-synthase: Sked_11150.
- GA2 <=> Lactosylceramide. GA2 + H2O <=> Lactosylceramide + N-Acetyl-D-galactosamine (R03492, EC 3.2.1.52). Catalysed by hexosaminidase: Sked_00650, Sked_08320.
- trans-3-Chloroallyl aldehyde <=> trans-3-Chloro-2-propene-1-ol. trans-3-Chloro-2-propene-1-ol + NAD+ <=> trans-3-Chloroallyl aldehyde + NADH + H+ (R05233, EC 1.1.1.1). Catalysed by acetaldehyde dehydrogenase / alcohol dehydrogenase: Sked_09620; alcohol dehydrogenase, propanol-preferring: Sked_00450.
- cis-3-Chloroallyl aldehyde <=> cis-3-Chloro-2-propene-1-ol. cis-3-Chloro-2-propene-1-ol + NAD+ <=> cis-3-Chloroallyl aldehyde + NADH + H+ (R05234, EC 1.1.1.1). Catalysed by acetaldehyde dehydrogenase / alcohol dehydrogenase: Sked_09620; alcohol dehydrogenase, propanol-preferring: Sked_00450.
- Chloroacetic acid <=> Glycolate. Chloroacetic acid + H2O <=> Glycolate + Hydrochloric acid (R05287, EC 3.8.1.2). Catalysed by 2-haloacid dehalogenase: Sked_18080.
- 4-Chlorocatechol <=> 5-Chloro-2-hydroxymuconic semialdehyde. 4-Chlorocatechol + Oxygen <=> 5-Chloro-2-hydroxymuconic semialdehyde (R05406, EC 1.13.11.2). Catalysed by catechol 2,3-dioxygenase: Sked_03820.
- Biuret <=> Urea-1-carboxylate. Biuret + H2O <=> Urea-1-carboxylate + Ammonia (R05563, EC 3.5.1.84). Catalysed by biuret amidohydrolase: Sked_02070.
- L-Allothreonine <=> Glycine. L-Allothreonine <=> Glycine + Acetaldehyde (R06171, EC 4.1.2.48). Catalysed by threonine aldolase: Sked_30040.
- (R)-Lipoate <=> Lipoyl-AMP. ATP + (R)-Lipoate <=> Diphosphate + Lipoyl-AMP (R07770, EC 6.3.1.20). Catalysed by lipoate---protein ligase: Sked_10810.
- Linamarin <=> Acetone cyanohydrin. Linamarin + H2O <=> Acetone cyanohydrin + beta-D-Glucose (R10040, EC 3.2.1.21). Catalysed by beta-glucosidase: Sked_02260, Sked_02280, Sked_02290, Sked_03740, Sked_04360, Sked_10070, Sked_19430, Sked_35340; beta-glucosidase: Sked_02700, Sked_03060, Sked_08390, Sked_10170.
- Propane-1,2-diol <=> Hydroxyacetone. Propane-1,2-diol + NAD+ <=> Hydroxyacetone + NADH + H+ (R10717, EC 1.1.1.6). Catalysed by glycerol dehydrogenase: Sked_00260.
- (S)-2-Aminobutanoate <=> 2-Oxobutanoate. (S)-2-Aminobutanoate + 2-Oxoglutarate <=> 2-Oxobutanoate + L-Glutamate (R10991, EC 2.6.1.42). Catalysed by branched-chain amino acid aminotransferase: Sked_10790, Sked_16800.
- (R)-Lipoate <=> Enzyme N6-(lipoyl)lysine. ATP + (R)-Lipoate + [Lipoyl-carrier protein]-L-lysine <=> Protein N6-(lipoyl)lysine + AMP + Diphosphate (R11143, EC 6.3.1.20). Catalysed by lipoate---protein ligase: Sked_10810.
- Isomaltose <=> D-Glucose. Isomaltose + H2O <=> alpha-D-Glucose + D-Glucose (R01718, EC 3.2.1.10). Catalysed by oligo-1,6-glucosidase: Sked_31510.
- (R)-Lipoate <=> Lipoylprotein. ATP + (R)-Lipoate + Glycine cleavage system H <=> Lipoylprotein + AMP + Diphosphate (R12433, EC 6.3.1.20). Catalysed by lipoate---protein ligase: Sked_10810.
- Dihydrolipoate <=> Dihydrolipoyl-AMP. ATP + Dihydrolipoate <=> Dihydrolipoyl-AMP + Diphosphate (R12434). Catalysed by lipoate---protein ligase: Sked_10810.
- Bilirubin <=> Biliverdin. Bilirubin + Oxidised coenzyme F420-(gamma-Glu)n <=> Biliverdin + Reduced coenzyme F420-(gamma-Glu)n (R12481, EC 1.3.98.-). Catalysed by F420H(2)-dependent biliverdin reductase: Sked_22670.
- Daidzin <=> Daidzein. Daidzin + H2O <=> Daidzein + beta-D-Glucose (R13051, EC 3.2.1.21). Catalysed by beta-glucosidase: Sked_02260, Sked_02280, Sked_02290, Sked_03740, Sked_04360, Sked_10070, Sked_19430, Sked_35340; beta-glucosidase: Sked_02700, Sked_03060, Sked_08390, Sked_10170.
- Acyl-[acyl-carrier protein] + Malonyl-[acyl-carrier protein] <=> 3-Oxoacyl-[acyl-carrier protein] + CO2 + Acyl-carrier protein (R02768, EC 2.3.1.179). Catalysed by 3-oxoacyl-[acyl-carrier-protein] synthase II: Sked_14080.

Other genes on the map:
- Sked_09970: ATP synthase F0 subcomplex A subunit [K02108]
- Sked_09990: ATP synthase F0 subcomplex B subunit [K02109]
- Sked_09980: ATP synthase F0 subcomplex C subunit [K02110]
- Sked_10010: ATP synthase F1 subcomplex alpha subunit [K02111; EC 7.1.2.2, 7.2.2.1]
- Sked_10030: ATP synthase, F1 beta subunit [K02112; EC 7.1.2.2, 7.2.2.1]
- Sked_10000: ATP synthase, F1 delta subunit [K02113]
- Sked_10040: F0F1-type ATP synthase, epsilon subunit [K02114]
- Sked_37090: F0F1-type ATP synthase, epsilon subunit [K02114]
- Sked_10020: ATP synthase F1 subcomplex gamma subunit [K02115]
- Sked_15640: cytochrome c oxidase, subunit I [K02274; EC 7.1.1.9]
- Sked_15630: cytochrome c oxidase, subunit II [K02275; EC 7.1.1.9]
- Sked_15710: heme/copper-type cytochrome/quinol oxidase, subunit 3 [K02276; EC 7.1.1.9]
- Sked_00670: glucosamine-6-phosphate isomerase [K02564; EC 3.5.99.6]
- Sked_22860: cell division protein FtsI/penicillin-binding protein 2 [K03587; EC 3.4.16.4]
- Sked_03390: NADH dehydrogenase, FAD-containing subunit [K03885; EC 1.6.5.9]
- Sked_07910: NADH dehydrogenase, FAD-containing subunit [K03885; EC 1.6.5.9]
- Sked_15700: cytochrome c, mono- and diheme variants family [K03889; EC 7.1.1.8]
- Sked_15690: Rieske Fe-S protein [K03890; EC 7.1.1.8]
- Sked_15680: cytochrome b subunit of the bc complex [K03891; EC 7.1.1.8]
- Sked_00200: cell elongation-specific peptidoglycan D,D-transpeptidase [K05364]
- Sked_32130: D-alanyl-D-alanine carboxypeptidase, serine-type, PBP4 family [K07259; EC 3.4.16.4, 3.4.21.-]
- Sked_07970: D-alanyl-D-alanine carboxypeptidase [K07260; EC 3.4.17.14]
- Sked_09610: D-alanyl-D-alanine carboxypeptidase [K07260; EC 3.4.17.14]
- Sked_26850: D-alanyl-D-alanine carboxypeptidase [K07260; EC 3.4.17.14]
- Sked_10640: DoxX protein [K16937; EC 1.8.5.2]
- Sked_10140: N-acyl-D-glucosamine 2-epimerase [K18479; EC 5.3.1.31]
- Sked_15650: hypothetical protein [K27109; EC 7.1.1.9]

Modules complete in this genome:
- Valine/isoleucine biosynthesis, pyruvate => valine / 2-oxobutanoate => isoleucine (M00019)
- Serine biosynthesis, glycerate-3P => serine (M00020)
- Cysteine biosynthesis, serine => cysteine (M00021)
- C10-C20 isoprenoid biosynthesis, bacteria (M00364)
- C10-C20 isoprenoid biosynthesis, archaea (M00365)
- Histidine biosynthesis, PRPP => histidine (M00026)
- Ornithine biosynthesis, glutamate => ornithine (M00028)
- De novo purine biosynthesis, PRPP + glutamine => IMP (M00048)
- Adenine ribonucleotide biosynthesis, IMP => ADP,ATP (M00049)
- Guanine ribonucleotide biosynthesis, IMP => GDP,GTP (M00050)
- Pyrimidine ribonucleotide biosynthesis, UMP => UDP/UTP,CDP/CTP (M00052)
- Deoxyribonucleotide biosynthesis, ADP/GDP/CDP/UDP => dATP/dGTP/dCTP/dUTP (M00053)
- beta-Oxidation, acyl-CoA synthesis (M00086)
- Glucuronate degradation, glucuronate => pyruvate + glyceraldehyde-3P (M00061)
- NADH:quinone oxidoreductase, prokaryotes (M00144)
- Succinate dehydrogenase, prokaryotes (M00149)
- Citrate cycle, first carbon oxidation, oxaloacetate => 2-oxoglutarate (M00010)
- Citrate cycle, second carbon oxidation, 2-oxoglutarate => oxaloacetate (M00011)
- Glycolysis, core module involving three-carbon compounds (M00002)
- Pentose phosphate pathway (Pentose phosphate cycle) (M00004)
- PRPP biosynthesis, ribose-5P => PRPP (M00005)
- Pentose phosphate pathway, oxidative phase, glucose-6P => ribulose-5P (M00006)
- Glycolysis (Embden-Meyerhof pathway), glucose => pyruvate (M00001)
- NAD biosynthesis, aspartate => quinolinate => NAD (M00115)
- Pantothenate biosynthesis, valine/L-aspartate => pantothenate (M00119)
- Pentose phosphate pathway, non-oxidative phase, fructose-6P => ribose-5P (M00007)
- Citrate cycle (TCA cycle, Krebs cycle) (M00009)
- Proline biosynthesis, glutamate => proline (M00015)
- Lysine biosynthesis, succinyl-DAP pathway, aspartate => lysine (M00016)
- Threonine biosynthesis, aspartate => homoserine => threonine (M00018)
- Coenzyme A biosynthesis, pantothenate => CoA (M00120)
- C5 isoprenoid biosynthesis, non-mevalonate pathway (M00096)
- Cytochrome bc1 complex respiratory unit (M00151)
- Cytochrome c oxidase, prokaryotes (M00155)
- UDP-Glc biosynthesis, Glc => UDP-Glc (M00549)
- Glycine cleavage system (M00621)
- Galactose degradation, Leloir pathway, galactose => alpha-D-glucose-1P (M00632)
- UDP-Gal biosynthesis, Gal => UDP-Gal (M00554)
- Isoleucine biosynthesis, threonine => 2-oxobutanoate => isoleucine (M00570)
- F-type ATPase, prokaryotes and chloroplasts (M00157)
- Phosphate acetyltransferase-acetate kinase pathway, acetyl-CoA => acetate (M00579)
- Leucine biosynthesis, 2-oxoisovalerate => 2-oxoisocaproate (M00432)
- CAM (Crassulacean acid metabolism), dark (M00168)
- Pyruvate oxidation, pyruvate => acetyl-CoA (M00307)
- Arginine biosynthesis, ornithine => arginine (M00844)
- Siroheme biosynthesis, glutamyl-tRNA => siroheme (M00846)
- dTDP-L-Rha biosynthesis, Glc-1P => dTDP-L-Rha (M00793)
- Lipoic acid biosynthesis, plants and bacteria, octanoyl-ACP => dihydrolipoyl-E2/H (M00881)
- Pyrimidine deoxyribonucleotide biosynthesis, UDP => dTTP (M00938)
- Proline degradation, proline => glutamate (M00970)
- Heme biosynthesis, bacteria, glutamyl-tRNA => coproporphyrin III => heme (M00926)
- UDP-GlcNAc biosynthesis, prokaryotes, Fru-6P => UDP-GlcNAc (M00909)
- UDP-MurNAc biosynthesis, Fru-6P => UDP-MurNAc (M00995)
- Ornithine-ammonia cycle (M00978)
- UDP-ManNAcA biosynthesis, UDP-GlcNAc => UDP-ManNAcA (M01014)
- UDP-Galf biosynthesis, UDP-Glc => UDP-Galf (M01004)
- GDP-Man biosynthesis, Fru-6P => GDP-Man (M01000)

Related pathways:
- Glycolysis / Gluconeogenesis; Citrate cycle (TCA cycle); Pentose phosphate pathway; Pentose and glucuronate interconversions; Fructose and mannose metabolism; Galactose metabolism; Ascorbate and aldarate metabolism; Fatty acid biosynthesis; Fatty acid degradation; Ubiquinone and other terpenoid-quinone biosynthesis; Oxidative phosphorylation; Arginine biosynthesis; Purine metabolism; Pyrimidine metabolism; Alanine, aspartate and glutamate metabolism; Glycine, serine and threonine metabolism; Monobactam biosynthesis; Cysteine and methionine metabolism; Valine, leucine and isoleucine degradation; Valine, leucine and isoleucine biosynthesis; Lysine biosynthesis; Lysine degradation; Penicillin and cephalosporin biosynthesis; Arginine and proline metabolism; Carbapenem biosynthesis; Histidine metabolism; Tyrosine metabolism; Phenylalanine metabolism; Chlorocyclohexane and chlorobenzene degradation; Benzoate degradation; Tryptophan metabolism; Phenylalanine, tyrosine and tryptophan biosynthesis; Novobiocin biosynthesis; beta-Alanine metabolism; Taurine and hypotaurine metabolism; Selenocompound metabolism; Cyanoamino acid metabolism; D-Amino acid metabolism; Glutathione metabolism; Starch and sucrose metabolism; Other glycan degradation; Other types of O-glycan biosynthesis; Mannose type O-glycan biosynthesis; Amino sugar and nucleotide sugar metabolism; Streptomycin biosynthesis; Polyketide sugar unit biosynthesis; Acarbose and validamycin biosynthesis; O-Antigen nucleotide sugar biosynthesis; O-Antigen repeat unit biosynthesis; Exopolysaccharide biosynthesis; Peptidoglycan biosynthesis; Teichoic acid biosynthesis; Glycerolipid metabolism; Inositol phosphate metabolism; Glycerophospholipid metabolism; alpha-Linolenic acid metabolism; Sphingolipid metabolism; Pyruvate metabolism; Xylene degradation; Chloroalkane and chloroalkene degradation; Naphthalene degradation; Glyoxylate and dicarboxylate metabolism; Nitrotoluene degradation; Propanoate metabolism; Styrene degradation; Butanoate metabolism; C5-Branched dibasic acid metabolism; One carbon pool by folate; Methane metabolism; Carbon fixation by Calvin cycle; Other carbon fixation pathways; Thiamine metabolism; Riboflavin metabolism; Vitamin B6 metabolism; Nicotinate and nicotinamide metabolism; Pantothenate and CoA biosynthesis; Biotin metabolism; Lipoic acid metabolism; Folate biosynthesis; Porphyrin metabolism; Terpenoid backbone biosynthesis; Carotenoid biosynthesis; Pinene, camphor and geraniol degradation; Nitrogen metabolism; Sulfur metabolism; Degradation of flavonoids; Biosynthesis of various plant secondary metabolites; Biosynthesis of unsaturated fatty acids; Biosynthesis of type II polyketide products
